Pathway: Metabolic pathways - Brevibacterium linens BS258 (part 7 of 7)
KEGG pathway bly01100
Organism: Brevibacterium linens BS258 (Prokaryotes > Bacteria > Actinomycetota > Brevibacterium)
Genes are placed on KEGG's reference pathway by orthology. The organism may not use every step.

Further reactions
* 4-Aminobutyraldehyde <=> 4-Aminobutanoate. 4-Aminobutyraldehyde + NAD+ + H2O <=> 4-Aminobutanoate + NADH + H+ (R02549, EC 1.2.1.3). Catalysed by aldehyde dehydrogenase (NAD+): A2T55_03695, A2T55_06735, A2T55_14780.
* N-Methylputrescine <=> 1-Methylpyrrolinium. N-Methylputrescine + Oxygen + H+ <=> 1-Methylpyrrolinium + Hydrogen peroxide + Ammonia (R04027, EC 1.4.3.21). Catalysed by primary-amine oxidase: A2T55_03850.
* 3,4-Dihydroxymandelaldehyde <=> 3,4-Dihydroxyphenylethyleneglycol. 3,4-Dihydroxyphenylethyleneglycol + NAD+ <=> 3,4-Dihydroxymandelaldehyde + NADH + H+ (R04880, EC 1.1.1.1). Catalysed by S-(hydroxymethyl)glutathione dehydrogenase / alcohol dehydrogenase: A2T55_11060; alcohol dehydrogenase, propanol-preferring: A2T55_05805.
* Creatine <=> Sarcosine. Creatine + H2O <=> Sarcosine + Urea (R01566, EC 3.5.3.3). Catalysed by creatinase: A2T55_01300.
* Creatinine <=> Creatine. Creatinine + H2O <=> Creatine (R01884, EC 3.5.2.10). Catalysed by creatinine amidohydrolase: A2T55_01140.
* L-Glutamate 5-semialdehyde <=> L-Glutamate. L-Glutamate 5-semialdehyde + NAD+ + H2O <=> L-Glutamate + NADH + H+ (R00245, EC 1.2.1.88). Catalysed by RHH-type transcriptional regulator, proline utilization regulon repressor / proline dehydrogenase / delta 1-pyrroline-5-carboxylate dehydrogenase: A2T55_04305.
* sn-Glycerol 3-phosphate <=> Glycerol. sn-Glycerol 3-phosphate + H2O <=> Glycerol + Orthophosphate (R00841, EC 3.1.3.21). Catalysed by glycerol-1-phosphatase: A2T55_10955.
* sn-Glycerol 3-phosphate <=> Glycerone phosphate. sn-Glycerol 3-phosphate + NAD+ <=> Glycerone phosphate + NADH + H+ (R00842, EC 1.1.1.94). Catalysed by glycerol-3-phosphate dehydrogenase (NAD(P)+): A2T55_12035.
* sn-Glycerol 3-phosphate <=> Glycerone phosphate. sn-Glycerol 3-phosphate + NADP+ <=> Glycerone phosphate + NADPH + H+ (R00844, EC 1.1.1.94). Catalysed by glycerol-3-phosphate dehydrogenase (NAD(P)+): A2T55_12035.
* sn-Glycerol 3-phosphate <=> Glycerol. ATP + Glycerol <=> ADP + sn-Glycerol 3-phosphate (R00847, EC 2.7.1.30). Catalysed by glycerol kinase: glpK (A2T55_05455).
* sn-Glycerol 3-phosphate <=> Glycerone phosphate. sn-Glycerol 3-phosphate + FAD <=> Glycerone phosphate + FADH2 (R00848, EC 1.1.5.3). Catalysed by glycerol-3-phosphate dehydrogenase: A2T55_05445.
* 1,2-Diacyl-sn-glycerol <=> Phosphatidate. ATP + 1,2-Diacyl-sn-glycerol <=> ADP + Phosphatidate (R02240, EC 2.7.1.107). Catalysed by diacylglycerol kinase (ATP): A2T55_01400, A2T55_07745, A2T55_15810.
* 1,2-Diacyl-sn-glycerol <=> 1,2-Diacyl-3-alpha-D-glucosyl-sn-glycerol. UDP-glucose + 1,2-Diacyl-sn-glycerol <=> UDP + 1,2-Diacyl-3-alpha-D-glucosyl-sn-glycerol (R10850, EC 2.4.1.337). Catalysed by 1,2-diacylglycerol 3-alpha-glucosyltransferase: A2T55_08750.
* N-Acetyl-D-glucosamine 6-phosphate <=> D-Glucosamine 6-phosphate. N-Acetyl-D-glucosamine 6-phosphate + H2O <=> D-Glucosamine 6-phosphate + Acetate (R02059, EC 3.5.1.25). Catalysed by N-acetylglucosamine-6-phosphate deacetylase: A2T55_16825.
* N-Acetyl-D-glucosamine 6-phosphate <=> N-Acetyl-D-mannosamine 6-phosphate (R02087, EC 5.1.3.9). Catalysed by N-acylglucosamine-6-phosphate 2-epimerase: A2T55_03255.
* N-Acetyl-D-glucosamine 6-phosphate <=> N-Acetylmuramic acid 6-phosphate. (R)-Lactate + N-Acetyl-D-glucosamine 6-phosphate <=> N-Acetylmuramic acid 6-phosphate + H2O (R08555, EC 4.2.1.126). Catalysed by N-acetylmuramic acid 6-phosphate etherase: A2T55_15510.
* 1-Aminocyclopropane-1-carboxylate <=> 2-Oxobutanoate. 1-Aminocyclopropane-1-carboxylate + H2O <=> 2-Oxobutanoate + Ammonia (R00997, EC 3.5.99.7). Catalysed by 1-aminocyclopropane-1-carboxylate deaminase: A2T55_01160.
* CDP-diacylglycerol <=> Phosphatidylglycerophosphate. CDP-diacylglycerol + sn-Glycerol 3-phosphate <=> CMP + Phosphatidylglycerophosphate (R01801, EC 2.7.8.5). Catalysed by CDP-diacylglycerol---glycerol-3-phosphate 3-phosphatidyltransferase: A2T55_11515.
* Cardiolipin <=> Phosphatidylglycerol. 2 Phosphatidylglycerol <=> Cardiolipin + Glycerol (R07390, EC 2.7.8.-). Catalysed by cardiolipin synthase A/B: A2T55_05120, A2T55_14020, A2T55_16565.
* D-Glucose 6-phosphate <=> D-Glucose. ATP + D-Glucose <=> ADP + D-Glucose 6-phosphate (R00299, EC 2.7.1.2). Catalysed by glucokinase: A2T55_03260.
* D-Glucose 6-phosphate <=> D-Fructose 6-phosphate (R00771, EC 5.3.1.9). Catalysed by glucose-6-phosphate isomerase: A2T55_09645.
* D-Glucose 6-phosphate <=> 1D-myo-Inositol 3-phosphate (R07324, EC 5.5.1.4). Catalysed by myo-inositol-1-phosphate synthase: A2T55_06510.
* D-Ornithine <=> D-Arginine. D-Arginine + H2O <=> D-Ornithine + Urea (R02458, EC 3.5.3.10). Catalysed by guanidinobutyrase / D-arginase: A2T55_12855.
* Glutathione <=> Cys-Gly. Glutathione + H2O <=> Cys-Gly + L-Glutamate (R00494, EC 3.4.19.13). Catalysed by gamma-glutamyltranspeptidase / glutathione hydrolase: A2T55_01575.
* Cys-Gly <=> Glycine + L-Cysteine. Cys-Gly + H2O <=> L-Cysteine + Glycine (R00899, EC 3.4.11.1, 3.4.11.2). Catalysed by leucyl aminopeptidase: A2T55_09005; aminopeptidase N: A2T55_08325, A2T55_15035.
* Glutathione <=> (5-L-Glutamyl)-L-amino acid. Glutathione + L-Amino acid <=> Cys-Gly + (5-L-Glutamyl)-L-amino acid (R01262, EC 2.3.2.2). Catalysed by gamma-glutamyltranspeptidase / glutathione hydrolase: A2T55_01575.
* R-S-Glutathione <=> R-S-Cysteinylglycine. R-S-Glutathione + H2O <=> R-S-Cysteinylglycine + L-Glutamate (R03916, EC 2.3.2.2). Catalysed by gamma-glutamyltranspeptidase / glutathione hydrolase: A2T55_01575.
* R-S-Cysteinylglycine <=> S-Substituted L-cysteine. R-S-Cysteinylglycine + H2O <=> S-Substituted L-cysteine + Glycine (R04951, EC 3.4.11.1, 3.4.11.2). Catalysed by leucyl aminopeptidase: A2T55_09005; aminopeptidase N: A2T55_08325, A2T55_15035.
* Nitroalkane <=> Nitrite. Ethylnitronate + Oxygen + Reduced FMN <=> Acetaldehyde + Nitrite + FMN + H2O (R00025, EC 1.13.12.16). Catalysed by nitronate monooxygenase: A2T55_06150, A2T55_16165.
* L-Asparagine <=> L-Aspartate. L-Asparagine + H2O <=> L-Aspartate + Ammonia (R00485, EC 3.5.1.1). Catalysed by L-asparaginase: A2T55_16100.
* Nitrile <=> Ammonia. Nitrile + 2 H2O <=> Carboxylate + Ammonia (R00540, EC 3.5.5.1). Catalysed by nitrilase: A2T55_01845.
* ITP <=> IMP. ITP + H2O <=> IMP + Diphosphate (R00720, EC 3.6.1.66). Catalysed by XTP/dITP diphosphohydrolase: A2T55_06245.
* ITP <=> IDP. ATP + IDP <=> ADP + ITP (R00722, EC 2.7.4.6). Catalysed by nucleoside-diphosphate kinase: A2T55_08430.
* Ethanol <=> Acetaldehyde. Ethanol + NADP+ <=> Acetaldehyde + NADPH + H+ (R00746, EC 1.1.1.2). Catalysed by alcohol dehydrogenase (NADP+): A2T55_01030.
* Ethanol <=> Acetaldehyde. Ethanol + NAD+ <=> Acetaldehyde + NADH + H+ (R00754, EC 1.1.1.1). Catalysed by S-(hydroxymethyl)glutathione dehydrogenase / alcohol dehydrogenase: A2T55_11060; alcohol dehydrogenase, propanol-preferring: A2T55_05805.
* Mannitol <=> D-Fructose. Mannitol + NAD+ <=> D-Fructose + NADH + H+ (R00868, EC 1.1.1.67). Catalysed by mannitol 2-dehydrogenase: A2T55_13135.
* Dolichyl phosphate D-mannose <=> GDP-mannose + Dolichyl phosphate. GDP-mannose + Dolichyl phosphate <=> GDP + Dolichyl phosphate D-mannose (R01009, EC 2.4.1.83). Catalysed by dolichol-phosphate mannosyltransferase: A2T55_09240.
* D-Ribose <=> D-Ribose 5-phosphate. ATP + D-Ribose <=> ADP + D-Ribose 5-phosphate (R01051, EC 2.7.1.15). Catalysed by ribokinase: A2T55_12520.
* O-Acetyl-L-homoserine <=> L-Homocysteine. O-Acetyl-L-homoserine + Hydrogen sulfide <=> L-Homocysteine + Acetate (R01287, EC 2.5.1.49). Catalysed by O-acetylhomoserine (thiol)-lyase: A2T55_09445.
* Deoxycytidine <=> dCMP. dCMP + H2O <=> Deoxycytidine + Orthophosphate (R01664, EC 3.1.3.5). Catalysed by 5'-nucleotidase: A2T55_13315; 5'-nucleotidase: A2T55_05150.
* Pyridoxal <=> Pyridoxamine. Pyridoxamine + H2O + Oxygen <=> Pyridoxal + Ammonia + Hydrogen peroxide (R01710, EC 1.4.3.5). Catalysed by pyridoxamine 5'-phosphate oxidase: A2T55_14635.
* Pyridoxal <=> Pyridoxine. Pyridoxine + Oxygen <=> Pyridoxal + Hydrogen peroxide (R01711, EC 1.4.3.5). Catalysed by pyridoxamine 5'-phosphate oxidase: A2T55_14635.
* (R)-S-Lactoylglutathione <=> (R)-Lactate. (R)-S-Lactoylglutathione + H2O <=> Glutathione + (R)-Lactate (R01736, EC 3.1.2.6). Catalysed by hydroxyacylglutathione hydrolase: A2T55_10015.
* O-Acetyl-L-homoserine <=> L-Homoserine. Acetyl-CoA + L-Homoserine <=> CoA + O-Acetyl-L-homoserine (R01776, EC 2.3.1.31). Catalysed by homoserine O-acetyltransferase/O-succinyltransferase: A2T55_09440.
* Quinate <=> 3-Dehydroquinate. Quinate + NAD+ <=> 3-Dehydroquinate + NADH + H+ (R01872, EC 1.1.1.24). Catalysed by quinate/shikimate dehydrogenase (NAD+): A2T55_15545.
* O-Acetyl-L-homoserine <=> L-Homocysteine. O-Acetyl-L-homoserine + Thiosulfate + Thioredoxin + H+ <=> L-Homocysteine + Sulfite + Thioredoxin disulfide + Acetate (R02026). Catalysed by cystathionine gamma-synthase: A2T55_14520; O-acetylhomoserine (thiol)-lyase: A2T55_09445.
* Imidazole-4-acetaldehyde <=> Imidazole-4-acetate. Imidazole-4-acetaldehyde + NAD+ + H2O <=> Imidazole-4-acetate + NADH + H+ (R04065, EC 1.2.1.3). Catalysed by aldehyde dehydrogenase (NAD+): A2T55_03695, A2T55_06735, A2T55_14780.
* Nicotinamide-beta-riboside <=> Nicotinamide. Nicotinamide-beta-riboside + Orthophosphate <=> Nicotinamide + alpha-D-Ribose 1-phosphate (R02294, EC 2.4.2.1). Catalysed by purine-nucleoside phosphorylase: A2T55_13015.
* Nicotinamide-beta-riboside <=> Nicotinamide D-ribonucleotide. Nicotinamide D-ribonucleotide + H2O <=> Nicotinamide-beta-riboside + Orthophosphate (R02323, EC 3.1.3.5). Catalysed by 5'-nucleotidase: A2T55_13315; 5'-nucleotidase: A2T55_05150.
* Nicotinamide D-ribonucleotide <=> NAD+. NAD+ + H2O <=> AMP + Nicotinamide D-ribonucleotide (R00103, EC 3.6.1.22). Catalysed by NAD+ diphosphatase: A2T55_08000.
* Nicotinamide D-ribonucleotide <=> NAD+. ATP + Nicotinamide D-ribonucleotide <=> Diphosphate + NAD+ (R00137, EC 2.7.7.18). Catalysed by nicotinate-nucleotide adenylyltransferase: A2T55_08485.
* Nicotinamide D-ribonucleotide <=> Nicotinate D-ribonucleotide. Nicotinamide D-ribonucleotide + H2O <=> Nicotinate D-ribonucleotide + Ammonia (R02322, EC 3.5.1.42). Catalysed by nicotinamide-nucleotide amidase: A2T55_11510.
* Deoxycytidine <=> Deoxyuridine. Deoxycytidine + H2O <=> Deoxyuridine + Ammonia (R02485, EC 3.5.4.5). Catalysed by cytidine deaminase: A2T55_13035.
* Deoxyuridine <=> dUMP. ATP + Deoxyuridine <=> ADP + dUMP (R02099, EC 2.7.1.21). Catalysed by thymidine kinase: A2T55_07505, A2T55_07790.
* Deoxyuridine <=> dUMP. dUMP + H2O <=> Deoxyuridine + Orthophosphate (R02102, EC 3.1.3.5). Catalysed by 5'-nucleotidase: A2T55_13315; 5'-nucleotidase: A2T55_05150.
* Deoxyuridine <=> Uracil. Deoxyuridine + Orthophosphate <=> Uracil + 2-Deoxy-D-ribose 1-phosphate (R02484, EC 2.4.2.4, 2.4.2.1). Catalysed by thymidine phosphorylase: A2T55_13030; purine-nucleoside phosphorylase: A2T55_13015.
* beta-D-Fructose 6-phosphate <=> alpha-D-Glucose 6-phosphate. alpha-D-Glucose 6-phosphate <=> beta-D-Fructose 6-phosphate (R02740, EC 5.3.1.9). Catalysed by glucose-6-phosphate isomerase: A2T55_09645.
* 2-Deoxy-D-ribose 5-phosphate <=> D-Glyceraldehyde 3-phosphate. 2-Deoxy-D-ribose 5-phosphate <=> D-Glyceraldehyde 3-phosphate + Acetaldehyde (R01066, EC 4.1.2.4). Catalysed by deoxyribose-phosphate aldolase: A2T55_13025.
* 2-Deoxy-D-ribose 5-phosphate <=> Deoxyribose. 2-Deoxy-D-ribose 5-phosphate + ADP <=> Deoxyribose + ATP (R02750, EC 2.7.1.15). Catalysed by ribokinase: A2T55_12520.
* 3-Oxoacyl-[acyl-carrier protein] <=> (3R)-3-Hydroxyacyl-[acyl-carrier protein]. (3R)-3-Hydroxyacyl-[acyl-carrier protein] + NADP+ <=> 3-Oxoacyl-[acyl-carrier protein] + NADPH + H+ (R02767, EC 1.1.1.100). Catalysed by 3-oxoacyl-[acyl-carrier protein] reductase: A2T55_01560, A2T55_02670, A2T55_06685, A2T55_09420, A2T55_09535, A2T55_10815, fabG.
* UDP-N-acetylmuramoyl-L-alanine <=> UDP-N-acetylmuramoyl-L-alanyl-D-glutamate. ATP + UDP-N-acetylmuramoyl-L-alanine + D-Glutamate <=> ADP + Orthophosphate + UDP-N-acetylmuramoyl-L-alanyl-D-glutamate (R02783, EC 6.3.2.9). Catalysed by UDP-N-acetylmuramoylalanine--D-glutamate ligase: murD (A2T55_10645).
* UDP-N-acetylmuramoyl-L-alanyl-gamma-D-glutamyl-L-lysine <=> UDPMurNAc(oyl-L-Ala-D-gamma-Glu-L-Lys-D-Ala-D-Ala). ATP + UDP-N-acetylmuramoyl-L-alanyl-gamma-D-glutamyl-L-lysine + D-Alanyl-D-alanine <=> ADP + Orthophosphate + UDPMurNAc(oyl-L-Ala-D-gamma-Glu-L-Lys-D-Ala-D-Ala) (R04573, EC 6.3.2.10). Catalysed by UDP-N-acetylmuramoyl-tripeptide--D-alanyl-D-alanine ligase: A2T55_10655.
* UDPMurNAc(oyl-L-Ala-D-gamma-Glu-L-Lys-D-Ala-D-Ala) <=> MurAc(oyl-L-Ala-D-gamma-Glu-L-Lys-D-Ala-D-Ala)-diphospho-undecaprenol. UDPMurNAc(oyl-L-Ala-D-gamma-Glu-L-Lys-D-Ala-D-Ala) + di-trans,poly-cis-Undecaprenyl phosphate <=> UMP + MurAc(oyl-L-Ala-D-gamma-Glu-L-Lys-D-Ala-D-Ala)-diphospho-undecaprenol (R05629, EC 2.7.8.13). Catalysed by phospho-N-acetylmuramoyl-pentapeptide-transferase: A2T55_10650.
* MurAc(oyl-L-Ala-D-gamma-Glu-L-Lys-D-Ala-D-Ala)-diphospho-undecaprenol <=> Undecaprenyl-diphospho-N-acetylmuramoyl-(N-acetylglucosamine)-L-alanyl-gamma-D-glutamyl-L-lysyl-D-alanyl-D-alanine. MurAc(oyl-L-Ala-D-gamma-Glu-L-Lys-D-Ala-D-Ala)-diphospho-undecaprenol + UDP-N-acetyl-alpha-D-glucosamine <=> Undecaprenyl-diphospho-N-acetylmuramoyl-(N-acetylglucosamine)-L-alanyl-gamma-D-glutamyl-L-lysyl-D-alanyl-D-alanine + UDP (R05662, EC 2.4.1.227). Catalysed by UDP-N-acetylglucosamine--N-acetylmuramyl-(pentapeptide) pyrophosphoryl-undecaprenol N-acetylglucosamine transferase: A2T55_10635.
* XTP <=> Xanthosine 5'-phosphate. XTP + H2O <=> Xanthosine 5'-phosphate + Diphosphate (R02720, EC 3.6.1.66). Catalysed by XTP/dITP diphosphohydrolase: A2T55_06245.
* Pantetheine <=> Pantetheine 4'-phosphate. ATP + Pantetheine <=> ADP + Pantetheine 4'-phosphate (R02971, EC 2.7.1.33). Catalysed by type I pantothenate kinase: A2T55_13260.
* UDP-N-acetylmuramoyl-L-alanine <=> UDP-N-acetylmuramate. ATP + UDP-N-acetylmuramate + L-Alanine <=> ADP + Orthophosphate + UDP-N-acetylmuramoyl-L-alanine (R03193, EC 6.3.2.8). Catalysed by UDP-N-acetylmuramate--alanine ligase: A2T55_10630.
* O-Acetyl-L-homoserine <=> L-Cystathionine. O-Acetyl-L-homoserine + L-Cysteine <=> L-Cystathionine + Acetate (R03217, EC 2.5.1.48). Catalysed by cystathionine gamma-synthase: A2T55_14520.
* 4-Trimethylammoniobutanal <=> 4-Trimethylammoniobutanoate. 4-Trimethylammoniobutanal + NAD+ + H2O <=> 4-Trimethylammoniobutanoate + NADH + H+ (R03283, EC 1.2.1.3). Catalysed by aldehyde dehydrogenase (NAD+): A2T55_03695, A2T55_06735, A2T55_14780.
* 2-Carboxy-2,5-dihydro-5-oxofuran-2-acetate <=> 3-Carboxy-cis,cis-muconate (R03307, EC 5.5.1.2). Catalysed by 3-carboxy-cis,cis-muconate cycloisomerase: A2T55_04140.
* 3-Carboxy-cis,cis-muconate <=> 3,4-Dihydroxybenzoate. 3,4-Dihydroxybenzoate + Oxygen <=> 3-Carboxy-cis,cis-muconate (R01631, EC 1.13.11.3). Catalysed by protocatechuate 3,4-dioxygenase, alpha subunit: A2T55_04145; protocatechuate 3,4-dioxygenase, beta subunit: A2T55_04150.
* 2-Carboxy-2,5-dihydro-5-oxofuran-2-acetate <=> 2-Oxo-2,3-dihydrofuran-5-acetate. 2-Carboxy-2,5-dihydro-5-oxofuran-2-acetate <=> 2-Oxo-2,3-dihydrofuran-5-acetate + CO2 (R03470, EC 4.1.1.44). Catalysed by 3-oxoadipate enol-lactonase / 4-carboxymuconolactone decarboxylase: A2T55_04135, A2T55_07795.
* 2',3'-Cyclic AMP <=> 3'-AMP. 2',3'-Cyclic AMP + H2O <=> 3'-AMP (R03537, EC 3.1.4.16). Catalysed by 2',3'-cyclic-nucleotide 2'-phosphodiesterase / 3'-nucleotidase: A2T55_07680.
* 3'-AMP <=> Adenosine. 3'-AMP + H2O <=> Adenosine + Orthophosphate (R01562, EC 3.1.3.6). Catalysed by 2',3'-cyclic-nucleotide 2'-phosphodiesterase / 3'-nucleotidase: A2T55_07680.
* 2',3'-Cyclic UMP <=> 3'-UMP. 2',3'-Cyclic UMP + H2O <=> 3'-UMP (R03538, EC 3.1.4.16). Catalysed by 2',3'-cyclic-nucleotide 2'-phosphodiesterase / 3'-nucleotidase: A2T55_07680.
* 3'-UMP <=> Uridine. 3'-UMP + H2O <=> Uridine + Orthophosphate (R01877, EC 3.1.3.6). Catalysed by 2',3'-cyclic-nucleotide 2'-phosphodiesterase / 3'-nucleotidase: A2T55_07680.
* Carbamate <=> Carbamoyl phosphate. ATP + Carbamate <=> ADP + Carbamoyl phosphate (R01395, EC 6.3.5.5). Catalysed by carbamoyl-phosphate synthase large subunit: carB; carbamoyl-phosphate synthase small subunit: A2T55_09915.
* D-Allose 6-phosphate <=> D-Allulose 6-phosphate (R09030, EC 5.3.1.6). Catalysed by ribose 5-phosphate isomerase B: A2T55_08335.
* L-Selenocysteine <=> L-Alanine + Hydrogen selenide. L-Selenocysteine + Reduced acceptor <=> Hydrogen selenide + L-Alanine + Acceptor (R03599, EC 4.4.1.16). Catalysed by cysteine desulfurase / selenocysteine lyase: A2T55_09575.
* Hydrogen selenide <=> Selenophosphoric acid. ATP + Hydrogen selenide + H2O <=> AMP + Selenophosphoric acid + Orthophosphate (R03595, EC 2.7.9.3). Catalysed by selenide, water dikinase: A2T55_00405.
* Selenophosphoric acid <=> L-Selenocysteinyl-tRNA(Sec). L-Seryl-tRNA(Sec) + Selenophosphoric acid <=> L-Selenocysteinyl-tRNA(Sec) + Orthophosphate (R08219, EC 2.9.1.1). Catalysed by L-seryl-tRNA(Ser) seleniumtransferase: A2T55_00395.
* Aminoacetone <=> Methylglyoxal. Aminoacetone + H2O + Oxygen <=> Methylglyoxal + Ammonia + Hydrogen peroxide (R02529, EC 1.4.3.21). Catalysed by primary-amine oxidase: A2T55_03850.
* Glutaminyl-tRNA <=> L-Glutamyl-tRNA(Gln). Glutaminyl-tRNA + L-Glutamate + Orthophosphate + ADP <=> L-Glutamyl-tRNA(Gln) + L-Glutamine + ATP + H2O (R03905, EC 6.3.5.7). Catalysed by aspartyl-tRNA(Asn)/glutamyl-tRNA(Gln) amidotransferase subunit A: A2T55_02160, A2T55_06270, A2T55_12375; aspartyl-tRNA(Asn)/glutamyl-tRNA(Gln) amidotransferase subunit B: A2T55_12370; aspartyl-tRNA(Asn)/glutamyl-tRNA(Gln) amidotransferase subunit C: A2T55_12380.
* 2',3'-Cyclic CMP <=> 3'-CMP. 2',3'-Cyclic CMP + H2O <=> 3'-CMP (R03929, EC 3.1.4.16). Catalysed by 2',3'-cyclic-nucleotide 2'-phosphodiesterase / 3'-nucleotidase: A2T55_07680.
* 3'-CMP <=> Cytidine. 3'-CMP + H2O <=> Cytidine + Orthophosphate (R02370, EC 3.1.3.6). Catalysed by 2',3'-cyclic-nucleotide 2'-phosphodiesterase / 3'-nucleotidase: A2T55_07680.
* 2-Hydroxyglutarate <=> 2-Hydroxyglutaryl-CoA. Acetyl-CoA + 2-Hydroxyglutarate <=> Acetate + 2-Hydroxyglutaryl-CoA (R04000, EC 2.8.3.12). Catalysed by glutaconate CoA-transferase, subunit A: A2T55_02200, A2T55_03210; glutaconate CoA-transferase, subunit B: A2T55_02205, A2T55_03215.
* 3-Hydroxyisovaleryl-CoA <=> 3-Methylcrotonyl-CoA. 3-Hydroxyisovaleryl-CoA <=> 3-Methylcrotonyl-CoA + H2O (R04137, EC 4.2.1.17). Catalysed by enoyl-CoA hydratase: A2T55_06155; 3-hydroxyacyl-CoA dehydrogenase / enoyl-CoA hydratase / 3-hydroxybutyryl-CoA epimerase: A2T55_05090.
* (2S,3S)-3-Hydroxy-2-methylbutanoyl-CoA <=> 2-Methylacetoacetyl-CoA. (2S,3S)-3-Hydroxy-2-methylbutanoyl-CoA + NAD+ <=> 2-Methylacetoacetyl-CoA + NADH + H+ (R04203, EC 1.1.1.35). Catalysed by 3-hydroxyacyl-CoA dehydrogenase / enoyl-CoA hydratase / 3-hydroxybutyryl-CoA epimerase: A2T55_05090.
* (2S,3S)-3-Hydroxy-2-methylbutanoyl-CoA <=> 2-Methylbut-2-enoyl-CoA. (2S,3S)-3-Hydroxy-2-methylbutanoyl-CoA <=> 2-Methylbut-2-enoyl-CoA + H2O (R04204, EC 4.2.1.17). Catalysed by enoyl-CoA hydratase: A2T55_06155; 3-hydroxyacyl-CoA dehydrogenase / enoyl-CoA hydratase / 3-hydroxybutyryl-CoA epimerase: A2T55_05090.
* 2-Methylbut-2-enoyl-CoA <=> (S)-2-Methylbutanoyl-CoA. (S)-2-Methylbutanoyl-CoA + Acceptor <=> 2-Methylbut-2-enoyl-CoA + Reduced acceptor (R03172, EC 1.3.8.5, 1.3.8.7). Catalysed by acyl-CoA dehydrogenase: A2T55_02705, A2T55_03015, A2T55_03080, A2T55_06615; short-chain 2-methylacyl-CoA dehydrogenase: A2T55_05115.
* Phenylpropanoate <=> cis-3-(Carboxy-ethyl)-3,5-cyclo-hexadiene-1,2-diol. Phenylpropanoate + Oxygen + NADH + H+ <=> cis-3-(Carboxy-ethyl)-3,5-cyclo-hexadiene-1,2-diol + NAD+ (R06782, EC 1.14.12.19). Catalysed by 3-phenylpropionate/trans-cinnamate dioxygenase ferredoxin reductase component: A2T55_02920, A2T55_06725, A2T55_08545; 3-phenylpropionate/trans-cinnamate dioxygenase ferredoxin component: A2T55_09585.
* 5-Hydroxyindoleacetaldehyde <=> 5-Hydroxyindoleacetate. 5-Hydroxyindoleacetaldehyde + NAD+ + H2O <=> 5-Hydroxyindoleacetate + H+ + NADH (R04903, EC 1.2.1.3). Catalysed by aldehyde dehydrogenase (NAD+): A2T55_03695, A2T55_06735, A2T55_14780.
* L-Selenocysteine <=> L-Selenocystathionine. O-Phosphorylhomoserine + L-Selenocysteine <=> L-Selenocystathionine + Orthophosphate (R04944, EC 2.5.1.48). Catalysed by cystathionine gamma-synthase: A2T55_14520.
* L-Selenocystathionine <=> Selenohomocysteine. L-Selenocystathionine + H2O <=> Selenohomocysteine + Ammonia + Pyruvate (R04941, EC 4.4.1.13). Catalysed by cysteine-S-conjugate beta-lyase: A2T55_06045.
* Selenohomocysteine <=> L-Selenomethionine. Selenohomocysteine + 5-Methyltetrahydropteroyltri-L-glutamate <=> L-Selenomethionine + Tetrahydropteroyltri-L-glutamate (R09365, EC 2.1.1.14). Catalysed by 5-methyltetrahydropteroyltriglutamate--homocysteine methyltransferase: A2T55_03525, A2T55_05675.
* L-Selenomethionine <=> Methaneselenol. L-Selenomethionine + H2O <=> Methaneselenol + Ammonia + 2-Oxobutanoate (R04770, EC 4.4.1.11). Catalysed by methionine-gamma-lyase: A2T55_08850.
* L-Selenomethionine <=> Selenomethionyl-tRNA(Met). ATP + L-Selenomethionine + tRNA(Met) <=> AMP + Diphosphate + Selenomethionyl-tRNA(Met) (R04773, EC 6.1.1.10). Catalysed by methionyl-tRNA synthetase: A2T55_13565.
* L-Selenocysteine <=> L-Selenocystathionine. O-Succinyl-L-homoserine + L-Selenocysteine <=> L-Selenocystathionine + Succinate (R04946, EC 2.5.1.48). Catalysed by cystathionine gamma-synthase: A2T55_14520.
* 2',3'-Cyclic GMP <=> Guanosine 3'-phosphate. 2',3'-Cyclic GMP + H2O <=> Guanosine 3'-phosphate (R05135, EC 3.1.4.16). Catalysed by 2',3'-cyclic-nucleotide 2'-phosphodiesterase / 3'-nucleotidase: A2T55_07680.
* Guanosine 3'-phosphate <=> Guanosine. Guanosine 3'-phosphate + H2O <=> Guanosine + Orthophosphate (R02148, EC 3.1.3.6). Catalysed by 2',3'-cyclic-nucleotide 2'-phosphodiesterase / 3'-nucleotidase: A2T55_07680.
* trans-3-Chloroacrylic acid <=> trans-3-Chloroallyl aldehyde. trans-3-Chloroallyl aldehyde + H2O <=> trans-3-Chloroacrylic acid + 2 H+ (R05237, EC 1.2.1.3). Catalysed by aldehyde dehydrogenase (NAD+): A2T55_03695, A2T55_06735, A2T55_14780.
* trans-3-Chloroallyl aldehyde <=> trans-3-Chloro-2-propene-1-ol. trans-3-Chloro-2-propene-1-ol + NAD+ <=> trans-3-Chloroallyl aldehyde + NADH + H+ (R05233, EC 1.1.1.1). Catalysed by S-(hydroxymethyl)glutathione dehydrogenase / alcohol dehydrogenase: A2T55_11060; alcohol dehydrogenase, propanol-preferring: A2T55_05805.
* cis-3-Chloroacrylic acid <=> cis-3-Chloroallyl aldehyde. cis-3-Chloroallyl aldehyde + H2O <=> cis-3-Chloroacrylic acid + 2 H+ (R05238, EC 1.2.1.3). Catalysed by aldehyde dehydrogenase (NAD+): A2T55_03695, A2T55_06735, A2T55_14780.
* cis-3-Chloroallyl aldehyde <=> cis-3-Chloro-2-propene-1-ol. cis-3-Chloro-2-propene-1-ol + NAD+ <=> cis-3-Chloroallyl aldehyde + NADH + H+ (R05234, EC 1.1.1.1). Catalysed by S-(hydroxymethyl)glutathione dehydrogenase / alcohol dehydrogenase: A2T55_11060; alcohol dehydrogenase, propanol-preferring: A2T55_05805.
* Chloroacetic acid <=> Chloroacetaldehyde. Chloroacetaldehyde + NAD+ + H2O <=> Chloroacetic acid + NADH + H+ (R05286, EC 1.2.1.3). Catalysed by aldehyde dehydrogenase (NAD+): A2T55_03695, A2T55_06735, A2T55_14780.
* Adipyl-CoA <=> 5-Carboxy-2-pentenoyl-CoA. Adipyl-CoA + FAD <=> 5-Carboxy-2-pentenoyl-CoA + FADH2 (R06943, EC 1.3.99.-). Catalysed by acyl-CoA dehydrogenase: A2T55_02675.
* 4-Chlorocatechol <=> 5-Chloro-2-hydroxymuconic semialdehyde. 4-Chlorocatechol + Oxygen <=> 5-Chloro-2-hydroxymuconic semialdehyde (R05406, EC 1.13.11.2). Catalysed by catechol 2,3-dioxygenase: A2T55_06690.
* D-Galactarate <=> 5-Dehydro-4-deoxy-D-glucarate. D-Galactarate <=> 5-Dehydro-4-deoxy-D-glucarate + H2O (R05608, EC 4.2.1.42). Catalysed by L-talarate/galactarate dehydratase: A2T55_01740.
* L-Allothreonine <=> Glycine. L-Allothreonine <=> Glycine + Acetaldehyde (R06171, EC 4.1.2.48). Catalysed by threonine aldolase: A2T55_12705.
* (R)-Lipoate <=> Lipoyl-AMP. ATP + (R)-Lipoate <=> Diphosphate + Lipoyl-AMP (R07770, EC 6.3.1.20). Catalysed by lipoate---protein ligase: A2T55_12170.
* Linamarin <=> Acetone cyanohydrin. Linamarin + H2O <=> Acetone cyanohydrin + beta-D-Glucose (R10040, EC 3.2.1.21). Catalysed by beta-glucosidase: A2T55_08555.
* (S)-2-Aminobutanoate <=> 2-Oxobutanoate. (S)-2-Aminobutanoate + 2-Oxoglutarate <=> 2-Oxobutanoate + L-Glutamate (R10991, EC 2.6.1.42). Catalysed by branched-chain amino acid aminotransferase: A2T55_12200.
* (R)-Lipoate <=> Enzyme N6-(lipoyl)lysine. ATP + (R)-Lipoate + [Lipoyl-carrier protein]-L-lysine <=> Protein N6-(lipoyl)lysine + AMP + Diphosphate (R11143, EC 6.3.1.20). Catalysed by lipoate---protein ligase: A2T55_12170.
* (R)-Lipoate <=> Lipoylprotein. ATP + (R)-Lipoate + Glycine cleavage system H <=> Lipoylprotein + AMP + Diphosphate (R12433, EC 6.3.1.20). Catalysed by lipoate---protein ligase: A2T55_12170.
* Dihydrolipoate <=> Dihydrolipoyl-AMP. ATP + Dihydrolipoate <=> Dihydrolipoyl-AMP + Diphosphate (R12434). Catalysed by lipoate---protein ligase: A2T55_12170.
* Daidzin <=> Daidzein. Daidzin + H2O <=> Daidzein + beta-D-Glucose (R13051, EC 3.2.1.21). Catalysed by beta-glucosidase: A2T55_08555.
* 2-Aminoethylphosphonate <=> Phosphonoacetaldehyde. 2-Aminoethylphosphonate + Oxygen + H2O <=> Phosphonoacetaldehyde + Ammonia + Hydrogen peroxide (R13389, EC 1.5.3.27). Catalysed by 2-(methylaminoethyl)phosphonate oxidase: A2T55_01785.
* Acyl-[acyl-carrier protein] + Malonyl-[acyl-carrier protein] <=> 3-Oxoacyl-[acyl-carrier protein] + CO2 + Acyl-carrier protein (R02768, EC 2.3.1.179). Catalysed by 3-oxoacyl-[acyl-carrier-protein] synthase II: A2T55_01215, A2T55_08800.

Other genes on the map
* A2T55_08190: F0F1 ATP synthase subunit A [K02108]
* A2T55_08200: F0F1 ATP synthase subunit B [K02109]
* A2T55_08195: ATP F0F1 synthase subunit C [K02110]
* A2T55_08210: F0F1 ATP synthase subunit alpha [K02111; EC 7.1.2.2, 7.2.2.1]
* A2T55_08220: F0F1 ATP synthase subunit beta [K02112; EC 7.1.2.2, 7.2.2.1]
* A2T55_08205: F0F1 ATP synthase subunit delta [K02113]
* A2T55_08225: F0F1 ATP synthase subunit epsilon [K02114]
* A2T55_08215: F0F1 ATP synthase subunit gamma [K02115]
* A2T55_09040: cytochrome ubiquinol oxidase subunit I [K02274; EC 7.1.1.9]
* A2T55_09035: cytochrome C oxidase subunit II [K02275; EC 7.1.1.9]
* A2T55_09075: cytochrome B [K02276; EC 7.1.1.9]
* A2T55_03250: glucosamine-6-phosphate deaminase [K02564; EC 3.5.99.6]
* A2T55_10665: peptidoglycan glycosyltransferase [K03587; EC 3.4.16.4]
* A2T55_04780: hypothetical protein [K03885; EC 1.6.5.9]
* A2T55_06405: NADH dehydrogenase [K03885; EC 1.6.5.9]
* A2T55_09070: cystathionine beta-lyase [K03889; EC 7.1.1.8]
* A2T55_09065: ubiquinol-cytochrome C reductase [K03890; EC 7.1.1.8]
* A2T55_09060: ubiquinol-cytochrome c reductase cytochrome b subunit [K03891; EC 7.1.1.8]
* A2T55_00945: cell division protein FtsI [K05364]
* A2T55_12785: D-alanyl-D-alanine carboxypeptidase [K07258; EC 3.4.16.4]
* A2T55_05225: D-alanyl-D-alanine carboxypeptidase [K07259; EC 3.4.16.4, 3.4.21.-]
* A2T55_08110: D-alanyl-D-alanine carboxypeptidase [K07260; EC 3.4.17.14]
* A2T55_17085: D-alanyl-D-alanine carboxypeptidase [K07260; EC 3.4.17.14]
* A2T55_15750: isopenicillin acyltransferase [K19200]
* A2T55_09045: cytochrome C oxidase subunit IV [K27109; EC 7.1.1.9]

Modules complete in this genome
* Valine/isoleucine biosynthesis, pyruvate => valine / 2-oxobutanoate => isoleucine (M00019)
* Serine biosynthesis, glycerate-3P => serine (M00020)
* Cysteine biosynthesis, serine => cysteine (M00021)
* Riboflavin biosynthesis, plants and bacteria, GTP => riboflavin/FMN/FAD (M00125)
* C10-C20 isoprenoid biosynthesis, bacteria (M00364)
* C10-C20 isoprenoid biosynthesis, archaea (M00365)
* Histidine biosynthesis, PRPP => histidine (M00026)
* Ornithine biosynthesis, glutamate => ornithine (M00028)
* Adenine ribonucleotide biosynthesis, IMP => ADP,ATP (M00049)
* Guanine ribonucleotide biosynthesis, IMP => GDP,GTP (M00050)
* Pyrimidine ribonucleotide biosynthesis, UMP => UDP/UTP,CDP/CTP (M00052)
* Ectoine biosynthesis, aspartate => ectoine (M00033)
* Deoxyribonucleotide biosynthesis, ADP/GDP/CDP/UDP => dATP/dGTP/dCTP/dUTP (M00053)
* beta-Oxidation, acyl-CoA synthesis (M00086)
* C1-unit interconversion, prokaryotes (M00140)
* Succinate dehydrogenase, prokaryotes (M00149)
* Citrate cycle, first carbon oxidation, oxaloacetate => 2-oxoglutarate (M00010)
* Citrate cycle, second carbon oxidation, 2-oxoglutarate => oxaloacetate (M00011)
* Glycolysis, core module involving three-carbon compounds (M00002)
* Gluconeogenesis, oxaloacetate => fructose-6P (M00003)
* PRPP biosynthesis, ribose-5P => PRPP (M00005)
* Glycolysis (Embden-Meyerhof pathway), glucose => pyruvate (M00001)
* NAD biosynthesis, aspartate => quinolinate => NAD (M00115)
* Pentose phosphate pathway, non-oxidative phase, fructose-6P => ribose-5P (M00007)
* Citrate cycle (TCA cycle, Krebs cycle) (M00009)
* Proline biosynthesis, glutamate => proline (M00015)
* Lysine biosynthesis, succinyl-DAP pathway, aspartate => lysine (M00016)
* Methionine biosynthesis, aspartate => homoserine => methionine (M00017)
* Threonine biosynthesis, aspartate => homoserine => threonine (M00018)
* Coenzyme A biosynthesis, pantothenate => CoA (M00120)
* Biotin biosynthesis, pimeloyl-ACP/CoA => biotin (M00123)
* C5 isoprenoid biosynthesis, mevalonate pathway (M00095)
* Cytochrome bc1 complex respiratory unit (M00151)
* Cytochrome c oxidase, prokaryotes (M00155)
* UDP-Glc biosynthesis, Glc => UDP-Glc (M00549)
* Betaine biosynthesis, choline => betaine (M00555)
* Glycine cleavage system (M00621)
* Galactose degradation, Leloir pathway, galactose => alpha-D-glucose-1P (M00632)
* UDP-Gal biosynthesis, Gal => UDP-Gal (M00554)
* Isoleucine biosynthesis, threonine => 2-oxobutanoate => isoleucine (M00570)
* F-type ATPase, prokaryotes and chloroplasts (M00157)
* Leucine biosynthesis, 2-oxoisovalerate => 2-oxoisocaproate (M00432)
* Pyruvate oxidation, pyruvate => acetyl-CoA (M00307)
* beta-Oxidation (M00087)
* Arginine biosynthesis, ornithine => arginine (M00844)
* Lipoic acid biosynthesis, plants and bacteria, octanoyl-ACP => dihydrolipoyl-E2/H (M00881)
* Pyrimidine deoxyribonucleotide biosynthesis, UDP => dTTP (M00938)
* Betaine degradation, bacteria, betaine => pyruvate (M00975)
* Proline degradation, proline => glutamate (M00970)
* Guanine ribonucleotide degradation, GMP => Urate (M00959)
* UDP-GlcNAc biosynthesis, prokaryotes, Fru-6P => UDP-GlcNAc (M00909)
* Adenine ribonucleotide degradation, AMP => Urate (M00958)
* Pyridoxal phosphate biosynthesis, R5P + glyceraldehyde-3P + glutamine => pyridoxal-P (M00916)
* Thiamine salvage pathway, HMP/HET => TMP (M00899)
* UDP-MurNAc biosynthesis, Fru-6P => UDP-MurNAc (M00995)
* Methylcitrate cycle (M00982)
* GDP-Man biosynthesis, Fru-6P => GDP-Man (M01000)
